Aminobenzoate degradation in Lactiplantibacillus plantarum
Subsystem of Lactobacillus plantarum strain 2003wt genome assembly (Tjmoutinho/Lactobacillus), a genome-scale metabolic model of Lactiplantibacillus plantarum. It holds 3 reactions and 2 genes.
The model file names no subsystems; reactions are grouped by the subsystem or pathway that their identifiers have in BiGG, VMH, KEGG or MetaCyc, so a group may be only a fragment of its pathway.

reaction | equation | compartment | EC | gene rule | PMID
rxn03869_c: Acylamide aminohydrolase | H2O + Benzamide -> NH3 + Benzoate | cytosol | 3.5.1.4 | 1590_._550_._peg_._1052 | -
rxn03721_c: rxn03721 | H2O + DNTP <-> H+ + PNP + DETP | cytosol | 3.1.8.1 | 1590_._550_._peg_._1245 | -
rxn03837_c: rxn03837 | H2O + Paraoxon <-> H+ + PNP + Diethylphosphoric acid | cytosol | 3.1.8.1 | 1590_._550_._peg_._1245 | -

Genes: 1590_._550_._peg_._1052, 1590_._550_._peg_._1245